One subsystem of universe_grampos (cdanielmachado/carveme), a genome-scale metabolic model of an organism or community that the file does not name: 39 reactions.
The model file names no subsystems; reactions are grouped by the subsystem or pathway that their identifiers have in BiGG, VMH, KEGG or MetaCyc, so a group may be only a fragment of its pathway.

reaction | equation | compartment | EC | gene rule | PMID
2;3-diketo-5-methylthiopentyl-1-phosphate enolase | 2,3-diketo-5-methylthio-1-phosphopentane ⇌ 2-Hydroxy-3-keto-5-methylthiopentenyl-1-phosphate | cytosol | 3.1.3.77, 5.3.2.5 | - | -
2-hydroxy-3-keto-5-methylthiopentenyl-1-phosphate phosphatase | H2O + 2-Hydroxy-3-keto-5-methylthiopentenyl-1-phosphate ⇌ 1,2-Dihydroxy-5-(methylthio)pent-1-en-3-one + Phosphate | cytosol | 3.1.3.77, 3.1.3.87 | - | -
Acireductone dioxygenase | 1,2-Dihydroxy-5-(methylthio)pent-1-en-3-one + O2 → 4-Methylthio-2-oxobutanoate + Formate + H+ | cytosol | 1.13.11.54 | - | -
Methionine transaminase | 4-Methylthio-2-oxobutanoate + L-Glutamate ⇌ 2-Oxoglutarate + H+ + L-Methionine | cytosol | 2.6.1.5, 2.6.1.57 | - | -
Methionine adenosyltransferase | ATP + H2O + L-Methionine → S-Adenosyl-L-methionine + Phosphate + Diphosphate | cytosol | 2.5.1.6 | - | -
Cytosine 5 methyltransferase | S-Adenosyl-L-methionine + Cytosine ⇌ 5-Methylcytosine + S-Adenosyl-L-homocysteine + H+ | cytosol | 2.1.1.37 | - | -
S-adenosylhomocysteine nucleosidase | S-Adenosyl-L-homocysteine + H2O → Adenine + S-Ribosyl-L-homocysteine | cytosol | 3.2.2.9 | - | -
S-ribosylhomocysteine cleavage enzyme | S-Ribosyl-L-homocysteine → 4,5-dihydroxy-2,3-pentanedione + L-Homocysteine | cytosol | 4.4.1.21 | - | -
Autoinducer-2 kinase | ATP + 4,5-dihydroxy-2,3-pentanedione → ADP + (4S)-4-hydroxy-5-phosphonooxypentane-2,3-dione + H+ | cytosol | - | - | -
Phospho-AI-2 isomerase | (4S)-4-hydroxy-5-phosphonooxypentane-2,3-dione → 3-hydroxy-5-phosphonooxypentane-2,4-dione | cytosol | - | - | -
3-hydroxy-2,4-pentadione 5-phosphate thiolase | CoA + 3-hydroxy-5-phosphonooxypentane-2,4-dione → Acetyl-CoA + Dihydroxyacetone phosphate | cytosol | - | - | -
Homoserine O trans acetylase | Acetyl-CoA + L-Homoserine → O Acetyl L homoserine + CoA | cytosol | 2.3.1.31 | - | -
O acetylhomoserine  thiol  lyase | O Acetyl L homoserine + Methanethiol → Acetate + H+ + L-Methionine | cytosol | 2.5.1.49 | - | -
HCYSS2 | Acetate + H+ + L-Homocysteine + Sulfite + Oxidized thioredoxin → O Acetyl L homoserine + Reduced thioredoxin + Thiosulfate | cytosol | - | - | -
O acetylhomoserine  thiol  lyase | O Acetyl L homoserine + Hydrogen sulfide → Acetate + H+ + L-Homocysteine | cytosol | 2.5.1.49 | - | -
Metb1 (rev) | O Acetyl L homoserine + L-Cysteine ⇌ Acetate + L-Cystathionine + H+ | cytosol | 2.5.1.48 | - | -
Cystathionine g lyase | L-Cystathionine + H2O → 2-Oxobutanoate + L-Cysteine + Ammonium | cytosol | 4.4.1.1 | - | -
O-succinylhomoserine lyase (L-cysteine) | L-Cysteine + O-Succinyl-L-homoserine → L-Cystathionine + H+ + Succinate | cytosol | 2.5.1.48 | - | -
Cystathionine b-lyase | L-Cystathionine + H2O → L-Homocysteine + Ammonium + Pyruvate | cytosol | 4.4.1.8 | - | -
Adenosylhomocysteinase | S-Adenosyl-L-homocysteine + H2O ⇌ Adenosine + L-Homocysteine | cytosol | 3.3.1.1 | - | -
Cystathionine beta synthase | L-Homocysteine + L-Serine → L-Cystathionine + H2O | cytosol | 4.2.1.22 | - | -
Homocysteine S-methyltransferase | S-Adenosyl-L-methionine + L-Homocysteine → S-Adenosyl-L-homocysteine + H+ + L-Methionine | cytosol | 2.1.1.10 | - | -
Methionine g lyase | H2O + L-Methionine → 2-Oxobutanoate + Methanethiol + Ammonium | cytosol | 4.4.1.11 | - | -
Methionine oxidation (spontaneous) | Hydrogen peroxide + L-Methionine → H2O + L-Methionine Sulfoxide | cytosol | - | - | -
L-methionine-S-oxide reductase | L-Methionine Sulfoxide + Reduced thioredoxin → H2O + L-Methionine + Oxidized thioredoxin | cytosol | 1.8.4.13, 1.8.4.14 | - | -
Methionine oxidation 2 (spontaneous) | Hydrogen peroxide + L-Methionine → H2O + L-methionine-R-sulfoxide | cytosol | - | - | -
L-methionine-R-sulfoxide reductase | L-methionine-R-sulfoxide + Reduced thioredoxin → H2O + L-Methionine + Oxidized thioredoxin | cytosol | 1.8.4.14 | - | -
MS_1 | L-Homocysteine + 5 Methyltetrahydropteroyltri L glutamate C25H36N8O12 ⇌ Tetrahydropteroyltri L glutamate C24H34N8O12 + L-Methionine | cytosol | - | - | -
Homocysteine Methyltransferase | L-Homocysteine + S-Methyl-L-methionine → H+ + 2 L-Methionine | cytosol | 2.1.1.10 | - | -
Methionine synthase | 5-Methyltetrahydrofolate + L-Homocysteine → H+ + L-Methionine + 5,6,7,8-Tetrahydrofolate | cytosol | 2.1.1.13 | - | -
5 methyltetrahydropteroyltriglutamate homocysteine S methyltransferase | L-Homocysteine + 5 Methyltetrahydropteroyltri L glutamate C25H36N8O12 → Tetrahydropteroyltri L glutamate C24H34N8O12 + L-Methionine | cytosol | 2.1.1.14 | - | -
O succinylhomoserine lyase  H2S | Hydrogen sulfide + O-Succinyl-L-homoserine ⇌ L-Homocysteine + Succinate + H+ | cytosol | 2.5.1.-, 2.5.1.48 | - | -
O-succinylhomoserine lyase (H2S) | Hydrogen sulfide + O-Succinyl-L-homoserine ⇌ H+ + L-Homocysteine + Succinate | cytosol | 2.5.1.-, 2.5.1.48 | - | -
4,5-dihydroxy-2,3-pentanedione cyclization (spontaneous) | 4,5-dihydroxy-2,3-pentanedione → H2O + 4-hydroxy-5-methyl-3(2H)-furanone | cytosol | - | - | -
4,5-dihydroxy-2,3-pentanedione cyclization (spontaneous) | 4,5-dihydroxy-2,3-pentanedione → (2R,4S)-2-methyl-2,4-dihydroxydihydrofuran-3-one | cytosol | - | - | -
(2R,4S)-2-methyl-2,3,3,4-tetrahydroxytetrahydrofuran synthesis (spontaneous) | H2O + (2R,4S)-2-methyl-2,4-dihydroxydihydrofuran-3-one → (2R,4S)-2-methyl-2,3,3,4-tetrahydroxytetrahydrofuran | cytosol | - | - | -
1 2 dihydroxy 3 keto 5 methylthiopentene dioxygenase  2 keto 4 methylthiobutyrate | 1 2 dihydroxy 3 keto 5 methylthiopentene + O2 → 2-keto-4-methylthiobutyrate + Formate | cytosol | - | - | -
Homoserine O-succinyltransferase | L-Homoserine + Succinyl-CoA → CoA + O-Succinyl-L-homoserine | cytosol | 2.3.1.46 | - | -
O succinylhomoserine lyase  elimination   reversible | H2O + O-Succinyl-L-homoserine → 2-Oxobutanoate + H+ + Ammonium + Succinate | cytosol | 2.5.1.48, 4.2.99.9 | - | -

Subsystem: Methionine Metabolism